One subsystem of Path2Models BMID000000141685, a genome-scale metabolic model of Vibrio furnissii (strain DSM 14383 / NCTC 11218): 21 reactions and 40 genes.
The model assigns no subsystems; reactions are grouped by the KEGG pathway of their KEGG reaction, so a group may be only a fragment of its pathway. Arrows are two-way because the pipeline did not curate directions.

reaction | equation | compartment | EC | gene rule | PMID
pyruvate:pyruvate acetaldehydetransferase (decarboxylating) | H(+) + 2 pyruvate <=> CO(2) + 2-acetyllactate | intracellular | 2.2.1.6, 4.1.3.18 | vfu_A00288 or vfu_A00289 or vfu_A00814 or vfu_A00815 or MetaCyc_GHFS_302_MONOMER or MetaCyc_GHFS_303_MONOMER or MetaCyc_GHFS_815_MONOMER or MetaCyc_GHFS_816_MONOMER | -
2,3-Dihydroxy-3-methylbutanoate:NADP+ oxidoreductase (isomerizing) | H(+) + 2-acetyllactate + NADPH <=> NADP(+) + 2,3-dihydroxy-3-methylbutanoate | intracellular | 1.1.1.86 | vfu_A00257 or MetaCyc_GHFS_265_MONOMER or MetaCyc_GHFS_266_MONOMER or MetaCyc_GHFS_267_MONOMER | -
2,3-Dihydroxy-3-methylbutanoate hydro-lyase | 2,3-dihydroxy-3-methylbutanoate <=> H2O + 3-methyl-2-oxobutanoate | intracellular | 4.2.1.9 | vfu_A00291 or MetaCyc_GHFS_305_MONOMER | -
L-Valine:2-oxoglutarate aminotransferase | 3-methyl-2-oxobutanoate + L-glutamate <=> L-valine zwitterion + 2-oxoglutarate | intracellular | 2.6.1.42, 2.6.1.6 | vfu_A00290 or vfu_A00305 or vfu_A01337 or MetaCyc_GHFS_304_MONOMER | -
5,10-Methylenetetrahydrofolate:3-methyl-2-oxobutanoate hydroxymethyltransferase | (6R)-5,10-methylenetetrahydrofolate + H2O + 3-methyl-2-oxobutanoate <=> (6S)-5,6,7,8-tetrahydrofolate + 2-dehydropantoate | intracellular | 2.1.2.11 | vfu_A00890 or MetaCyc_GHFS_890_MONOMER | -
(R)-Pantoate:NADP+ 2-oxidoreductase | H(+) + NADPH + 2-dehydropantoate <=> NADP(+) + (R)-pantoate | intracellular | 1.1.1.169 | vfu_A02823 or vfu_B01348 or MetaCyc_GHFS_4401_MONOMER or MetaCyc_GHFS_2784_MONOMER | -
(R)-Pantoate:beta-alanine ligase (AMP-forming) | H(+) + diphosphate(3-) + AMP + (R)-pantothenate <=> beta-alanine zwitterion + ATP + (R)-pantoate | intracellular | 6.3.2.1 | vfu_A00889 or MetaCyc_GHFS_889_MONOMER | -
L-aspartate 1-carboxy-lyase (beta-alanine-forming) | H(+) + L-aspartate(1-) <=> CO(2) + beta-alanine zwitterion | intracellular | 4.1.1.11, 4.1.1.15 | vfu_A02306 | -
Pantothenate amidohydrolase | H2O + (R)-pantothenate <=> beta-alanine zwitterion + (R)-pantoate | intracellular | 3.5.1.22 | vfu_A00889 | -
(R)-4-phosphopantoate:beta-alanine ligase (AMP-forming) | H(+) + diphosphate(3-) + AMP + (R)-4'-phosphopantothenate <=> beta-alanine zwitterion + (R)-4-phosphonatopantoate + ATP | intracellular | 6.3.2.36 | MetaCyc_GHFS_168_MONOMER | -
N-[(R)-4'-Phosphopantothenoyl]-L-cysteine carboxy-lyase | H(+) + N-[(R)-4-phosphonatopantothenoyl]-L-cysteinate <=> CO(2) + D-pantetheine 4'-phosphate | intracellular | 4.1.1.36 | vfu_A00158 or MetaCyc_GHFS_168_MONOMER | -
[Acyl-carrier-protein] 4'-pantetheine-phosphohydrolase | H2O + holo-[acyl-carrier protein] <=> apo-[acyl-carrier protein] + D-pantetheine 4'-phosphate | intracellular | 3.1.4.14 | vfu_B01396 or MetaCyc_GHFS_3139_MONOMER or MetaCyc_GHFS_4446_MONOMER | -
CoA:apo-[acyl-carrier-protein] pantetheinephosphotransferase | CoA + apo-[acyl-carrier protein] <=> adenosine 3',5'-bisphosphate + holo-[acyl-carrier protein] | intracellular | 2.7.8.-, 2.7.8.7 | vfu_A00840 or MetaCyc_GHFS_840_MONOMER | -
ATP:pantothenate 4'-phosphotransferase | H(+) + D-pantetheine 4'-phosphate + ADP <=> pantetheine + ATP | intracellular | 2.7.1.33, 2.7.1.34 | vfu_A00046 | -
ATP:pantetheine-4'-phosphate adenylyltransferase | H(+) + ATP + D-pantetheine 4'-phosphate <=> diphosphate(3-) + 3'-dephospho-CoA(2-) | intracellular | 2.7.7.3 | vfu_A00149 or MetaCyc_GHFS_159_MONOMER | -
ATP:dephospho-CoA 3'-phosphotransferase | H(+) + CoA + ADP <=> ATP + 3'-dephospho-CoA(2-) | intracellular | 2.7.1.24 | vfu_A00868 or MetaCyc_GHFS_868_MONOMER | -
Dephospho-CoA nucleotidohydrolase | H2O + 3'-dephospho-CoA(2-) <=> 2 H(+) + AMP + D-pantetheine 4'-phosphate | intracellular | 3.6.1.9 | vfu_A00149 | -
(R)-4'-Phosphopantothenate:L-cysteine ligase | H(+) + diphosphate(3-) + AMP + N-[(R)-4-phosphonatopantothenoyl]-L-cysteinate <=> ATP + (R)-4'-phosphopantothenate + L-cysteine zwitterion | intracellular | 6.3.2.5 | vfu_A00158 | -
(R)-4'-Phosphopantothenate:L-cysteine ligase | (R)-4'-phosphopantothenate + L-cysteine zwitterion + CTP(3-) <=> H(+) + diphosphate(3-) + CMP + N-[(R)-4-phosphonatopantothenoyl]-L-cysteinate | intracellular | 6.3.2.5 | vfu_A00158 or MetaCyc_GHFS_168_MONOMER | -
ATP:pantothenate 4'-phosphotransferase | H(+) + N-[(R)-4-phosphonatopantothenoyl]-L-cysteinate + ADP <=> ATP + N-[(R)-pantothenoyl]-L-cysteinate | intracellular | 2.7.1.33 | vfu_A00046 | -
ATP:pantothenate 4'-phosphotransferase | H(+) + (R)-4'-phosphopantothenate + ADP <=> ATP + (R)-pantothenate | intracellular | 2.7.1.33 | vfu_A00046 or MetaCyc_GHFS_56_MONOMER | -

Genes: vfu_A00290, vfu_A00305, vfu_A01337, MetaCyc_GHFS_304_MONOMER, vfu_A00291, MetaCyc_GHFS_305_MONOMER, vfu_A00288, vfu_A00289, vfu_A00814, vfu_A00815, MetaCyc_GHFS_302_MONOMER, MetaCyc_GHFS_303_MONOMER, MetaCyc_GHFS_815_MONOMER, MetaCyc_GHFS_816_MONOMER, vfu_A00889, MetaCyc_GHFS_889_MONOMER, vfu_A02306, vfu_A00868, MetaCyc_GHFS_868_MONOMER, vfu_A00840, MetaCyc_GHFS_840_MONOMER, vfu_B01396, MetaCyc_GHFS_3139_MONOMER, MetaCyc_GHFS_4446_MONOMER, vfu_A00046, vfu_A00158, MetaCyc_GHFS_168_MONOMER, MetaCyc_GHFS_56_MONOMER, vfu_A02823, vfu_B01348, MetaCyc_GHFS_4401_MONOMER, MetaCyc_GHFS_2784_MONOMER, vfu_A00890, MetaCyc_GHFS_890_MONOMER, vfu_A00257, MetaCyc_GHFS_265_MONOMER, MetaCyc_GHFS_266_MONOMER, MetaCyc_GHFS_267_MONOMER, vfu_A00149, MetaCyc_GHFS_159_MONOMER

Subsystem: Pantothenate and CoA biosynthesis